Path2Models BMID000000142032: Valine, leucine and isoleucine biosynthesis
Organism: Rhodobacter sphaeroides (strain ATCC 17025 / ATH 2.4.3)
24 reactions and 27 genes.
The model assigns no subsystems; reactions are grouped by the KEGG pathway of their KEGG reaction, so a group may be only a fragment of its pathway. Arrows are two-way because the pipeline did not curate directions.

reaction | equation | compartment | EC | gene rule | PMID
R03898 | H2O + citraconate(2-) <=> D-erythro-3-methylmalate(2-) | intracellular | 4.2.1.35 | Rsph17025_0158 or Rsph17025_0159 | -
(2R,3S)-3-methylmalate:NAD+ oxidoreductase | NADH(2-) + CO(2) + 2-oxobutanoate <=> D-erythro-3-methylmalate(2-) + NAD(+) | intracellular | 1.1.1.85, 1.1.1.n5 | Rsph17025_0162 | -
3-Isopropylmalate:NAD+ oxidoreductase | H(+) + NADH(2-) + (2S)-2-isopropyl-3-oxosuccinate(2-) <=> NAD(+) + (2R,3S)-3-isopropylmalate(2-) | intracellular | 1.1.1.85 | Rsph17025_0162 or MetaCyc_GHE1_1492_MONOMER | -
3-Isopropylmalate hydro-lyase | (2R,3S)-3-isopropylmalate(2-) <=> 2-isopropylmaleate(2-) + H2O | intracellular | 4.2.1.33 | Rsph17025_0158 or Rsph17025_0159 or MetaCyc_GHE1_1488_MONOMER or MetaCyc_GHE1_1489_MONOMER | -
2-Isopropylmalate hydro-lyase | (2S)-2-isopropylmalate(2-) <=> 2-isopropylmaleate(2-) + H2O | intracellular | 4.2.1.33 | Rsph17025_0158 or Rsph17025_0159 or MetaCyc_GHE1_1488_MONOMER or MetaCyc_GHE1_1489_MONOMER | -
L-leucine:NAD+ oxidoreductase (deaminating) | H(+) + NADH(2-) + NH4(+) + 4-methyl-2-oxopentanoate <=> L-leucine zwitterion + H2O + NAD(+) | intracellular | 1.4.1.9 | Rsph17025_2277 or Rsph17025_2653 or Rsph17025_2786 | -
L-Leucine:2-oxoglutarate aminotransferase | 4-methyl-2-oxopentanoate + L-glutamate <=> L-leucine zwitterion + 2-oxoglutarate | intracellular | 2.6.1.42, 2.6.1.6, 2.6.1.67 | Rsph17025_2277 or Rsph17025_2653 or Rsph17025_2786 or MetaCyc_GHE1_4113_MONOMER | -
L-Valine:2-oxoglutarate aminotransferase | 3-methyl-2-oxobutanoate + L-glutamate <=> L-valine zwitterion + 2-oxoglutarate | intracellular | 2.6.1.42, 2.6.1.6 | Rsph17025_2277 or Rsph17025_2653 or Rsph17025_2786 or MetaCyc_GHE1_4113_MONOMER | -
L-Isoleucine:2-oxoglutarate aminotransferase | 2-oxoglutarate + L-isoleucine zwitterion <=> (S)-3-methyl-2-oxovalerate + L-glutamate | intracellular | 2.6.1.42, 2.6.1.67 | Rsph17025_2277 or Rsph17025_2653 or Rsph17025_2786 or MetaCyc_GHE1_4113_MONOMER | -
(R)-2,3-Dihydroxy-3-methylpentanoate hydro-lyase | H2O + (S)-3-methyl-2-oxovalerate <=> (2R,3R)-2,3-dihydroxy-3-methylpentanoate | intracellular | 4.2.1.9 | Rsph17025_1467 or Rsph17025_3925 or MetaCyc_GHE1_1239_MONOMER or MetaCyc_GHE1_2794_MONOMER | -
(R)-2,3-Dihydroxy-3-methylpentanoate:NADP+ oxidoreductase (isomerizing) | H(+) + (R)-3-hydroxy-3-methyl-2-oxopentanoate + NADPH <=> (2R,3R)-2,3-dihydroxy-3-methylpentanoate + NADP(+) | intracellular | 1.1.1.86 | Rsph17025_0651 | -
(R)-2,3-Dihydroxy-3-methylbutanoate:NADP+ oxidoreductase (isomerizing) | H(+) + 3-hydroxy-3-methyl-2-oxobutanoate + NADPH <=> NADP(+) + 2,3-dihydroxy-3-methylbutanoate | intracellular | 1.1.1.86 | Rsph17025_0651 | -
2,3-Dihydroxy-3-methylbutanoate hydro-lyase | 2,3-dihydroxy-3-methylbutanoate <=> H2O + 3-methyl-2-oxobutanoate | intracellular | 4.2.1.9 | Rsph17025_1467 or Rsph17025_3925 or MetaCyc_GHE1_1239_MONOMER or MetaCyc_GHE1_2794_MONOMER | -
acetyl-CoA:3-methyl-2-oxobutanoate C-acetyltransferase (thioester-hydrolysing, carboxymethyl-forming) | H2O + acetyl-CoA(4-) + 3-methyl-2-oxobutanoate <=> H(+) + CoA + (2S)-2-isopropylmalate(2-) | intracellular | 2.3.3.13, 4.1.3.12 | Rsph17025_1598 or Rsph17025_2072 or MetaCyc_GHE1_2925_MONOMER | -
L-Valine:pyruvate aminotransferase | 3-methyl-2-oxobutanoate + L-alanine zwitterion <=> L-valine zwitterion + pyruvate | intracellular | 2.6.1.66 | Rsph17025_2277 or Rsph17025_2653 or Rsph17025_2786 | -
pyruvate:2-oxobutanoate acetaldehydetransferase (decarboxylating) | H(+) + 2-oxobutanoate + pyruvate <=> (S)-2-hydroxy-2-ethyl-3-oxobutanoate + CO(2) | intracellular | 2.2.1.6, 4.1.3.18 | Rsph17025_1172 or Rsph17025_1173 or MetaCyc_GHE1_2500_MONOMER | -
(S)-2-Aceto-2-hydroxybutanoate:NADP+ oxidoreductase (isomerizing) | (S)-2-hydroxy-2-ethyl-3-oxobutanoate <=> (R)-3-hydroxy-3-methyl-2-oxopentanoate | intracellular | 1.1.1.86, 5.4.99.3 | Rsph17025_0651 | -
pyruvate:pyruvate acetaldehydetransferase (decarboxylating) | H(+) + 2 pyruvate <=> CO(2) + 2-acetyllactate | intracellular | 2.2.1.6, 4.1.3.18 | Rsph17025_1172 or Rsph17025_1173 or MetaCyc_GHE1_2501_MONOMER or MetaCyc_GHE1_2500_MONOMER | -
2-Acetolactate methylmutase | 3-hydroxy-3-methyl-2-oxobutanoate <=> 2-acetyllactate | intracellular | 1.1.1.86, 5.4.99.3 | Rsph17025_0651 | -
R01652 | H(+) + (2S)-2-isopropyl-3-oxosuccinate(2-) <=> CO(2) + 4-methyl-2-oxopentanoate | intracellular | 1.1.1.85 | Rsph17025_0162 | -
L-Valine:NAD+ oxidoreductase(deaminating) | H(+) + NADH(2-) + NH4(+) + 3-methyl-2-oxobutanoate <=> L-valine zwitterion + H2O + NAD(+) | intracellular | 1.4.1.23, 1.4.1.9 | Rsph17025_2277 or Rsph17025_2653 or Rsph17025_2786 | -
L-Isoleucine:NAD+ oxidoreductase(deaminating) | H2O + L-isoleucine zwitterion + NAD(+) <=> H(+) + NADH(2-) + NH4(+) + (S)-3-methyl-2-oxovalerate | intracellular | 1.4.1.9 | Rsph17025_2277 or Rsph17025_2653 or Rsph17025_2786 | -
L-threonine ammonia-lyase (2-oxobutanoate-forming) | NH4(+) + 2-oxobutanoate <=> L-threonine zwitterion | intracellular | 4.3.1.19 | Rsph17025_2244 or Rsph17025_2649 or Rsph17025_3175 or MetaCyc_GHE1_489_MONOMER or MetaCyc_GHE1_3976_MONOMER | -
(R)-2-Methylmalate hydro-lyase | H2O + citraconate(2-) <=> D-citramalate(2-) | intracellular | 4.2.1.35 | Rsph17025_0158 or Rsph17025_0159 | -

Genes: Rsph17025_2244, Rsph17025_2649, Rsph17025_3175, MetaCyc_GHE1_489_MONOMER, MetaCyc_GHE1_3976_MONOMER, Rsph17025_2277, Rsph17025_2653, Rsph17025_2786, MetaCyc_GHE1_4113_MONOMER, Rsph17025_0158, Rsph17025_0159, Rsph17025_0162, Rsph17025_0651, MetaCyc_GHE1_1488_MONOMER, MetaCyc_GHE1_1489_MONOMER, MetaCyc_GHE1_1492_MONOMER, Rsph17025_1598, Rsph17025_2072, MetaCyc_GHE1_2925_MONOMER, Rsph17025_1467, Rsph17025_3925, MetaCyc_GHE1_1239_MONOMER, MetaCyc_GHE1_2794_MONOMER, Rsph17025_1172, Rsph17025_1173, MetaCyc_GHE1_2500_MONOMER, MetaCyc_GHE1_2501_MONOMER